SRR9275225.asm1 (Gibbons-Lab/2021_microbiome_course_data): Amino acids and related molecules
Organism: an organism or community that the file does not name
16 reactions and 10 genes.
The model file names no subsystems; reactions are grouped by the subsystem or pathway that their identifiers have in BiGG, VMH, KEGG or MetaCyc, so a group may be only a fragment of its pathway.

reaction | equation | compartment | EC | gene rule | PMID
APATi: Tetrahydrodipicolinate acetyltransferase | Acetyl-CoA + H2O + 2,3,4,5-Tetrahydrodipicolinate <=> N Acetyl L 2 amino 6 oxopimelate + CoA | cytosol | 2.3.1.-, 2.3.1.89 | - | -
APTA1i: Acetyl L L diaminopimelate aminotransferase | N Acetyl L 2 amino 6 oxopimelate + L-Glutamate => N6 Acetyl LL 2 6 diaminopimelate + 2-Oxoglutarate | cytosol | - | k141_23_20 | -
ADPDA: N6 acetyl LL 2 6 diaminoheptanedioate amidohydrolase | N6 Acetyl LL 2 6 diaminopimelate + H2O <=> LL-2,6-Diaminoheptanedioate + Acetate | cytosol | - | - | -
DHAD3: Dihydroxy acid dehydratase  2 3 dihydroxy 3 methylpentanoate | (R)-2,3-Dihydroxy-3-methylpentanoate => R 2 Oxo 3 methylpentanoate + H2O | cytosol | - | k141_9_6 | -
ILEDHr: Isoleucine dehydrogenase | H2O + L-Isoleucine + NAD+ <=> R 2 Oxo 3 methylpentanoate + H+ + NADH + Ammonium | cytosol | 1.4.1.20, 1.4.1.9 | - | -
IG3PS_1: Imidazole glycerol 3 phosphate synthase | L-Glutamine + 5-[(5-phospho-1-deoxyribulos-1-ylamino)methylideneamino]-1-(5-phosphoribosyl)imidazole-4-carboxamide => 5-Amino-1-(5-Phospho-D-ribosyl)imidazole-4-carboxamide + D-erythro-1-(Imidazol-4-yl)glycerol 3-phosphate + L-Glutamate + H+ | cytosol | 2.4.2.-, 4.1.3.- | k141_14_10 or (k141_14_10 and k141_45_38) | -
IGPDH_1: Imidazoleglycerol phosphate dehydratase | D-erythro-1-(Imidazol-4-yl)glycerol 3-phosphate => H2O + 3-(Imidazol-4-yl)-2-oxopropyl phosphate | cytosol | 4.2.1.19 | k141_45_40 | -
ORNTAC_1: Ornithine transacetylase | N2-Acetyl-L-ornithine + L-Glutamate <=> N-Acetyl-L-glutamate + L Ornithine | cytosol | 2.3.1.35 | k141_61_94 | -
OCBT_1: Ornithine carbamoyltransferase | Carbamoyl phosphate + L Ornithine <=> L-Citrulline + H+ + Phosphate | cytosol | 2.1.3.3 | k141_61_97 | -
METSR_S1: L methionine S oxide reductase  trdrd | L Methionine S oxide + Reduced thioredoxin => H2O + L-Methionine + Oxidized thioredoxin | cytosol | 1.8.4.13, 1.8.4.14 | k141_4_7 | -
METSR_R2: L methionine R oxide  H2O2 | Hydrogen peroxide + L-Methionine => H2O + L methionine R oxide | cytosol | - | k141_4_7 | -
METSR_R1: L methionine R oxide reductase  trdrd | L methionine R oxide + Reduced thioredoxin => H2O + L-Methionine + Oxidized thioredoxin | cytosol | - | k141_4_7 | -
PRAMPC_1: Phosphoribosyl AMP cyclohydrolase | H2O + 1-(5-Phosphoribosyl)-AMP => 1-(5-Phosphoribosyl)-5-[(5-phosphoribosylamino)methylideneamino]imidazole-4-carboxamide | cytosol | 3.5.4.19 | k141_14_9 | -
SALADC2: Sulfinoalanine decarboxylase | L-Cysteate + H+ => CO2 + Taurine | cytosol | 4.1.1.15, 4.1.1.29 | - | -
SHSL3: O succinylhomoserine lyase  methanethiol | Methanethiol + O-Succinyl-L-homoserine => H+ + L-Methionine + Succinate | cytosol | 4.2.99.9 | k141_32_80 | -
TRPAS1: Tryptophanase  L cysteine | L-Cysteine + H2O => Hydrogen sulfide + Ammonium + Pyruvate | cytosol | 4.4.1.1, 4.4.1.28, 4.4.1.8 | k141_32_80 | -

Genes: k141_23_20, k141_9_6, k141_14_10, k141_45_38, k141_45_40, k141_4_7, k141_61_97, k141_61_94, k141_14_9, k141_32_80